One subsystem of Klebsiella_aerogenes_MODEL (pavan-kumar-s/community_modelling), a genome-scale metabolic model of Klebsiella aerogenes: 8 reactions and 8 genes.
The model file names no subsystems; reactions are grouped by the subsystem or pathway that their identifiers have in BiGG, VMH, KEGG or MetaCyc, so a group may be only a fragment of its pathway.

reaction | equation | compartment | EC | gene rule | PMID
rxn01203 | 2,4-Dihydroxyhept-2-enedioate → Pyruvate + 4-Oxobutanoate | cytosol | 4.1.2.- | Klebsiella_aerogenes.CDS.2839 | -
3,4-Dihydroxyphenylacetate:oxygen 2,3-oxidoreductase (decyclizing) | O2 + Homoprotocatechuate → H+ + 5-Carboxymethyl-2-hydroxymuconic semialdehyde | cytosol | 1.13.11.15 | Klebsiella_aerogenes.CDS.2842 | -
5-carboxymethyl-2-hydroxymuconic-semialdehyde:NAD+ oxidoreductase | H2O + NAD + 5-Carboxymethyl-2-hydroxymuconic semialdehyde → NADH + 2 H+ + 5-Carboxymethyl-2-hydroxymuconate | cytosol | 1.1.1.312, 1.2.1.45, 1.2.1.60 | Klebsiella_aerogenes.CDS.2843 | -
5-Carboxymethyl-2-hydroxymuconate delta2,delta4-2-oxo,delta3-isomerase | 5-Carboxymethyl-2-hydroxymuconate ⇌ 5-Carboxy-2-oxohept-3-enedioate | cytosol | 5.3.3.10 | Klebsiella_aerogenes.CDS.2841 | -
5-Oxopent-3-ene-1,2,5-tricarboxylate carboxy-lyase | H+ + 5-Carboxy-2-oxohept-3-enedioate → CO2 + 2-Hydroxyhepta-2,4-dienedioate | cytosol | 4.1.1.68 | Klebsiella_aerogenes.CDS.2844 or Klebsiella_aerogenes.CDS.2845 | -
rxn02885 | 2-Hydroxyhepta-2,4-dienedioate → 2-Oxohept-3-enedioate | cytosol | 5.3.3.- | Klebsiella_aerogenes.CDS.2844 | -
Tyramine:oxygen oxidoreductase(deaminating)(flavin-containing) | H2O + O2 + Tyramine → NH3 + H2O2 + 4-Hydroxyphenylacetaldehyde | cytosol | 1.4.3.4, 1.4.3.21, 1.4.3.6, 1.4.9.2, 1.4.99.4 | Klebsiella_aerogenes.CDS.780 | -
rxn02883 | 2,4-Dihydroxyhept-2-enedioate → H2O + 2-Oxohept-3-enedioate | cytosol | 4.2.1.- | Klebsiella_aerogenes.CDS.2840 | -

Subsystem: Tyrosine metabolism